One subsystem of Klebsiella_pneumoniae_MGH_78578_SEED_model (yw595/SEED), a genome-scale metabolic model of Klebsiella pneumoniae subsp. pneumoniae MGH 78578: 10 reactions and 10 genes.

1. 5,10-Methylenetetrahydrofolate:3-methyl-2-oxobutanoate, EC 2.1.2.11
   H2O + 3-Methyl-2-oxobutanoate + 5-10-Methylenetetrahydrofolate <-> Tetrahydrofolate + 2-Dehydropantoate  (cytosol)
   Genes: peg.143

2. (R)-Pantoate:NADP+ 2-oxidoreductase, EC 1.1.1.169
   NADP + Pantoate <-> NADPH + H+ + 2-Dehydropantoate  (cytosol)
   Genes: (peg.1458) or (peg.382) or (peg.4310)

3. L-Aspartate 1-carboxy-lyase, EC 4.1.1.15
   L-Aspartate + H+ -> CO2 + beta-Alanine  (cytosol)
   Genes: peg.141

4. (R)-Pantoate:beta-alanine ligase (AMP-forming), EC 6.3.2.1
   ATP + beta-Alanine + Pantoate -> PPi + AMP + PAN  (cytosol)
   Genes: peg.142

5. ATP:pantothenate 4'-phosphotransferase, EC 2.7.1.33
   ATP + PAN <-> ADP + 4-phosphopantothenate  (cytosol)
   Genes: peg.4380

6. phosphopantothenate-cysteine ligase, EC 6.3.2.5
   CTP + L-Cysteine + 4-phosphopantothenate -> PPi + CMP + (R)-4'-Phosphopantothenoyl-L-cysteine  (cytosol)
   Genes: peg.4020

7. N-[(R)-4'-Phosphopantothenoyl]-L-cysteine carboxy-lyase, EC 4.1.1.36
   H+ + (R)-4'-Phosphopantothenoyl-L-cysteine -> CO2 + Phosphopantetheine  (cytosol)
   Genes: peg.4020

8. ATP:pantetheine-4'-phosphate adenylyltransferase, EC 2.7.7.3
   ATP + Phosphopantetheine <-> PPi + Dephospho-CoA  (cytosol)
   Genes: peg.4015

9. ATP:dephospho-CoA 3'-phosphotransferase, EC 2.7.1.24
   ATP + Dephospho-CoA -> ADP + CoA  (cytosol)
   Genes: peg.107

10. (R)-4'-Phosphopantothenate:L-cysteine ligase, EC 6.3.2.5
   ATP + L-Cysteine + 4-phosphopantothenate -> PPi + AMP + (R)-4'-Phosphopantothenoyl-L-cysteine  (cytosol)
   Genes: peg.4020

Genes: peg.143, peg.107, peg.4020, peg.142, peg.4380, peg.4015, peg.1458, peg.382, peg.4310, peg.141

Subsystem: Coenzyme A Biosynthesis